Cardiolipin Biosynthesis CL(a-13:0/i-13:0/14:0/18:0) (PW587637)

Organism: Bos taurus
Category: Metabolic
Propagated by homology from PW385800

Summary
Cardiolipin (CL) is an important component of the inner mitochondrial membrane where it constitutes about 20% of the total lipid composition. It is essential for the optimal function of numerous enzymes that are involved in mitochondrial energy metabolism (Wikipedia). Cardiolipin biosynthesis occurs mainly in the mitochondria, but there also exists an alternative synthesis route for CDP-diacylglycerol that takes place in the endoplasmic reticulum. This second route may supplement this pathway. All membrane-localized enzymes are coloured dark green in the image. First, dihydroxyacetone phosphate (or glycerone phosphate) from glycolysis is used by the cytosolic enzyme glycerol-3-phosphate dehydrogenase [NAD(+)] to synthesize sn-glycerol 3-phosphate. Second, the mitochondrial outer membrane enzyme glycerol-3-phosphate acyltransferase esterifies an acyl-group to the sn-1 position of sn-glycerol 3-phosphate to form 1-acyl-sn-glycerol 3-phosphate (lysophosphatidic acid or LPA). Third, the enzyme 1-acyl-sn-glycerol-3-phosphate acyltransferase converts LPA into phosphatidic acid (PA or 1,2-diacyl-sn-glycerol 3-phosphate) by esterifying an acyl-group to the sn-2 position of the glycerol backbone. PA is then transferred to the inner mitochondrial membrane to continue cardiolipin synthesis. Fourth, magnesium-dependent phosphatidate cytidylyltransferase catalyzes the conversion of PA into CDP-diacylglycerol. Fifth, CDP-diacylglycerol--glycerol-3-phosphate 3-phosphatidyltransferase synthesizes phosphatidylglycerophosphate (PGP). Sixth, phosphatidylglycerophosphatase and protein-tyrosine phosphatase dephosphorylates PGP to form phosphatidylglycerol (PG). Last, cardiolipin synthase catalyzes the synthesis of cardiolipin by transferring a phosphatidyl group from a second CDP-diacylglycerol to PG. It requires a divalent metal cation cofactor.

Reactions among these elements
1. Dihydroxyacetone phosphate + NADH => Glycerol 3-phosphate + NAD; enzyme: Glycerol-3-phosphate dehydrogenase [NAD(+)], cytoplasmic (GPD1)
2. Anteisotridecanoyl-CoA + Glycerol 3-phosphate => Coenzyme A + LysoPA(a-13:0/0:0); enzyme: Glycerol-3-phosphate acyltransferase
3. LysoPA(a-13:0/0:0) + Isotridecanoyl-CoA => PA(a-13:0/i-13:0) + Coenzyme A; enzyme: 1-Acyl-sn-glycerol-3-phosphate acyltransferase epsilon
4. Cytidine triphosphate + PA(a-13:0/i-13:0) => Pyrophosphate + CDP-DG(a-13:0/i-13:0); enzyme: Phosphatidate cytidylyltransferase 2
5. CDP-DG(a-13:0/i-13:0) + Glycerol 3-phosphate => PGP(a-13:0/i-13:0) + Cytidine monophosphate; enzyme: CDP-diacylglycerol--glycerol-3-phosphate 3-phosphatidyltransferase, mitochondrial

Proteins
Glycerol-3-phosphate dehydrogenase [NAD(+)], cytoplasmic (GPD1, Q5EA88); Glycerol-3-phosphate dehydrogenase [NAD(+)], cytoplasmic (GPD1, Q2HJE6); Phosphatidate cytidylyltransferase 2 (CDS2, A0JNC1); CDP-diacylglycerol--glycerol-3-phosphate 3-phosphatidyltransferase, mitochondrial (PGS1, Q2KJ28); Glycerol-3-phosphate acyltransferase; 1-Acyl-sn-glycerol-3-phosphate acyltransferase epsilon; Phosphatidylglycerophosphatase and protein-tyrosine phosphatase 1; Cardiolipin synthase

Genes in the diagram
GPAM, AGPAT4, PTPMT1, CRLS1

Metabolites
Anteisotridecanoyl-CoA; CDP-DG(14:0/18:0); CDP-DG(a-13:0/i-13:0); Coenzyme A; Cytidine monophosphate; Cytidine triphosphate; Dihydroxyacetone phosphate; Glycerol 3-phosphate; Hydrogen Ion; Isotridecanoyl-CoA; LysoPA(a-13:0/0:0); NAD; NADH; PA(a-13:0/i-13:0); PG(16:0/16:0); PGP(a-13:0/i-13:0); Phosphate; Pyrophosphate; Water